One subsystem of B_thetaiotaomicron_VPI5482 (cumbof/muODE), a genome-scale metabolic model of an organism or community that the file does not name: 5 reactions and 3 genes.

- 6-Phospho-D-gluconate -> H2O + 2-Keto-3-deoxy-6-phosphogluconate in the cytosol. 6-Phospho-D-gluconate hydro-lyase(2-dehydro-3-deoxy-6-phospho-D-gluconate-forming) (EC 4.2.1.12), encoded by NC_004663_1_2135.
- 2-Keto-3-deoxy-6-phosphogluconate <-> Pyruvate + Glyceraldehyde3-phosphate in the cytosol. 2-dehydro-3-deoxy-D-gluconate-6-phosphate D-glyceraldehyde-3-phosphate-lyase (EC 4.1.2.55, 4.1.2.14), no gene assigned.
- 2-Dehydro-3-deoxy-D-galactonate 6-phosphate <-> Pyruvate + Glyceraldehyde3-phosphate in the cytosol. 2-dehydro-3-deoxy-D-galactonate-6-phosphate D-glyceraldehyde-3-phosphate-lyase (pyruvate-forming) (EC 4.1.2.55, 4.1.2.14), no gene assigned.
- (2R)-2-hydroxy-4-oxopentanedioate <-> Pyruvate + Glyoxalate in the cytosol. D-4-Hydroxy-2-oxoglutarate glyoxylate-lyase (EC 4.1.1.112), encoded by NC_004663_1_1732 or NC_004663_1_1739.
- 6-Phospho-D-gluconate -> H2O + 2-Dehydro-3-deoxy-D-galactonate 6-phosphate in the cytosol. 6-Phospho-D-gluconate hydro-lyase(2-dehydro-3-deoxy-6-phospho-D-gluconate-forming) (EC 4.2.1.12), encoded by NC_004663_1_2135.

Subsystem: Entner-Doudoroff shunt